One subsystem of KBase model GCF_000725405.1, a genome-scale metabolic model of Dermacoccus nishinomiyaensis: 3 reactions and 3 genes.
The model file names no subsystems; reactions are grouped by the subsystem or pathway that their identifiers have in BiGG, VMH, KEGG or MetaCyc, so a group may be only a fragment of its pathway.

- Sedoheptulose 1,7-bisphosphate ⇌ Glycerone-phosphate + D-Erythrose4-phosphate in the cytosol. Sedoheptulose 1,7-bisphosphate D-glyceraldehyde-3-phosphate-lyase (EC 4.1.2.-, 4.1.2.13), encoded by HX89_RS11850.
- D-fructose-6-phosphate + Glyceraldehyde3-phosphate ⇌ D-Xylulose5-phosphate + D-Erythrose4-phosphate in the cytosol. D-Fructose 6-phosphate:D-glyceraldehyde-3-phosphate glycolaldehyde transferase (EC 2.2.1.1), encoded by HX89_RS07465.
- Phosphate + D-fructose-6-phosphate → H2O + Acetylphosphate + D-Erythrose4-phosphate in the cytosol. D-fructose-6-phosphate D-erythrose-4-phosphate-lyase (adding phosphate; acetyl-phosphate-forming) (EC 4.1.2.22), encoded by HX89_RS11845.

Genes: HX89_RS11850, HX89_RS11845, HX89_RS07465

Subsystem: Carbon fixation in photosynthetic organisms